L-arginine biosynthesis II (acetyl cycle) in an organism or community that the file does not name
Subsystem of agita_genomic (mishakula-group/Dechloromonas_agitata_GSM), a genome-scale metabolic model of an organism or community that the file does not name. It holds 9 reactions and 8 genes.

reaction | equation | compartment | EC | gene rule | PMID
hydrogen-carbonate:L-glutamine amido-ligase (ADP-forming, carbamate-phosphorylating) | H2O-c0 + 2 ATP-c0 + L-Glutamine-c0 + H2CO3-c0 -> Phosphate-c0 + 2 H+-c0 + 2 ADP-c0 + L-Glutamate-c0 + Carbamoylphosphate-c0 | cytosol | 6.3.5.5, 2.7.2.9 | NZ_KI912532_1_33370_30170 and NZ_KI912532_1_34528_33422 | -
ATP:N-acetyl-L-glutamate 5-phosphotransferase | ATP-c0 + N-Acetyl-L-glutamate-c0 <-> ADP-c0 + n-acetylglutamyl-phosphate-c0 | cytosol | 2.7.2.8 | NZ_KI912532_1_1619350_1618481 | -
N-acetyl-L-glutamate-5-semialdehyde:NADP+ 5-oxidoreductase (phosphrylating) | Phosphate-c0 + NADP-c0 + 2-Acetamido-5-oxopentanoate-c0 <-> H+-c0 + NADPH-c0 + n-acetylglutamyl-phosphate-c0 | cytosol | 1.2.1.38 | NZ_KI912532_1_2503428_2502493 | -
Carbamoyl-phosphate:L-ornithine carbamoyltransferase | Carbamoylphosphate-c0 + Ornithine-c0 -> Phosphate-c0 + H+-c0 + Citrulline-c0 | cytosol | 2.1.3.3 | - | -
L-Citrulline:L-aspartate ligase (AMP-forming) | ATP-c0 + L-Aspartate-c0 + Citrulline-c0 -> PPi-c0 + 2 H+-c0 + AMP-c0 + L-Argininosuccinate-c0 | cytosol | 6.3.4.5 | NZ_KI912532_1_2081739_2082914 | -
2-(Nomega-L-arginino)succinate arginine-lyase (fumarate-forming) | L-Argininosuccinate-c0 <-> Fumarate-c0 + L-Arginine-c0 | cytosol | 4.3.2.1 | NZ_KI912532_1_1426874_1425516 | -
acetyl-CoA:L-glutamate N-acetyltransferase | L-Glutamate-c0 + Acetyl-CoA-c0 -> H+-c0 + CoA-c0 + N-Acetyl-L-glutamate-c0 | cytosol | 2.3.1.1 | NZ_KI912532_1_1700245_1701468 or NZ_KI912532_1_307724_306435 | -
N2-Acetyl-L-ornithine:L-glutamate N-acetyltransferase | L-Glutamate-c0 + N-Acetylornithine-c0 -> N-Acetyl-L-glutamate-c0 + Ornithine-c0 | cytosol | 2.3.1.35 | NZ_KI912532_1_1700245_1701468 | -
R07641 | NH3-c0 + 2 ATP-c0 + H2CO3-c0 -> Phosphate-c0 + 2 H+-c0 + 2 ADP-c0 + Carbamoylphosphate-c0 | cytosol | 6.3.5.5, 2.7.2.9 | NZ_KI912532_1_33370_30170 and NZ_KI912532_1_34528_33422 | -